Cardiolipin Biosynthesis CL(18:2(9Z,12Z)/20:5(5Z,8Z,11Z,14Z,17Z)/22:5(4Z,7Z,10Z,13Z,16Z)/18:4(6Z,9Z,12Z,15Z)) (SMP0218459)

Organism: Homo sapiens
Category: Metabolite Pathway / Metabolic

Summary
Cardiolipin (CL) is an important component of the inner mitochondrial membrane where it constitutes about 20% of the total lipid composition. It is essential for the optimal function of numerous enzymes that are involved in mitochondrial energy metabolism (Wikipedia). Cardiolipin biosynthesis occurs mainly in the mitochondria, but there also exists an alternative synthesis route for CDP-diacylglycerol that takes place in the endoplasmic reticulum. This second route may supplement this pathway. All membrane-localized enzymes are coloured dark green in the image. First, dihydroxyacetone phosphate (or glycerone phosphate) from glycolysis is used by the cytosolic enzyme glycerol-3-phosphate dehydrogenase [NAD(+)] to synthesize sn-glycerol 3-phosphate. Second, the mitochondrial outer membrane enzyme glycerol-3-phosphate acyltransferase esterifies an acyl-group to the sn-1 position of sn-glycerol 3-phosphate to form 1-acyl-sn-glycerol 3-phosphate (lysophosphatidic acid or LPA). Third, the enzyme 1-acyl-sn-glycerol-3-phosphate acyltransferase converts LPA into phosphatidic acid (PA or 1,2-diacyl-sn-glycerol 3-phosphate) by esterifying an acyl-group to the sn-2 position of the glycerol backbone. PA is then transferred to the inner mitochondrial membrane to continue cardiolipin synthesis. Fourth, magnesium-dependent phosphatidate cytidylyltransferase catalyzes the conversion of PA into CDP-diacylglycerol. Fifth, CDP-diacylglycerol--glycerol-3-phosphate 3-phosphatidyltransferase synthesizes phosphatidylglycerophosphate (PGP). Sixth, phosphatidylglycerophosphatase and protein-tyrosine phosphatase dephosphorylates PGP to form phosphatidylglycerol (PG). Last, cardiolipin synthase catalyzes the synthesis of cardiolipin by transferring a phosphatidyl group from a second CDP-diacylglycerol to PG. It requires a divalent metal cation cofactor.

References
PMID 16678169, PMID 21173190, PMID 22409430, PMID 18238778, PMID 16460752, PMID 24549054, PMID 7772607, PMID 14702039, PMID 17974005